SRR9206475.asm1 (Gibbons-Lab/2021_microbiome_course_data): Alternate Carbon, Levulinate Metabolism
Organism: an organism or community that the file does not name
7 reactions and 2 genes.
The model file names no subsystems; reactions are grouped by the subsystem or pathway that their identifiers have in BiGG, VMH, KEGG or MetaCyc, so a group may be only a fragment of its pathway.

1. Levulinate CoA ligase (LEVUACOAL)
   4 Oxopentanoate + ATP + Coenzyme A -> 4 Oxopentanoyl CoA + AMP + Diphosphate  (cytosol)
   Genes: k141_687_44

2. 4 Oxopentanoyl CoA 4 dehydrogenase (NAD) (4OXPTCOADHx)
   4 Oxopentanoyl CoA + H+ + Nicotinamide adenine dinucleotide - reduced -> 4 Hydroxypentanoyl CoA + Nicotinamide adenine dinucleotide  (cytosol)
   Genes: k141_483_30

3. 4 Hydroxypentanoyl CoA kinase (4HPTNCOAK)
   4 Hydroxypentanoyl CoA + ATP -> 4 Phosphooxypentanoyl CoA + ADP + H+  (cytosol)

4. 4 (Phosphooxy pentanoyl CoA mutase (4POPCOAM)
   4 Phosphooxypentanoyl CoA -> 3 Pentenoyl CoA + Phosphate  (cytosol)

5. 4 (Phosphooxy pentanoyl CoA mutase (4POPCOAM2)
   3 Pentenoyl CoA <-> 2 Pentenoyl CoA  (cytosol)

6. 4 (Phosphooxy pentanoyl CoA mutase (4POPCOAM3)
   2 Pentenoyl CoA + H2O -> 3-Hydroxypentoyl-CoA  (cytosol)

7. 4 Oxopentanoyl CoA 4 dehydrogenase (NADP) (4OXPTCOADHy)
   4 Oxopentanoyl CoA + H+ + Nicotinamide adenine dinucleotide phosphate - reduced -> 4 Hydroxypentanoyl CoA + Nicotinamide adenine dinucleotide phosphate  (cytosol)
   Genes: k141_483_30